Pantothenate and CoA biosynthesis in Lacticaseibacillus paracasei
Subsystem of Lactobacillus paracasei strain IIA (Tjmoutinho/Lactobacillus), a genome-scale metabolic model of Lacticaseibacillus paracasei. It holds 11 reactions and 7 genes.
The model file names no subsystems; reactions are grouped by the subsystem or pathway that their identifiers have in BiGG, VMH, KEGG or MetaCyc, so a group may be only a fragment of its pathway.

reaction | equation | compartment | EC | gene rule | PMID
CoA:apo-[acyl-carrier-protein] pantetheinephosphotransferase | CoA + apo-ACP <-> Adenosine 3-5-bisphosphate + ACP | cytosol | 2.7.8.-, 2.7.8.7 | 1597__SBML_DOToSBML_DOT__peg_._2550 | -
ATP:pantothenate 4'-phosphotransferase | ATP + PAN <-> ADP + H+ + 4-phosphopantothenate | cytosol | 2.7.1.33 | 1597__SBML_DOToSBML_DOT__peg_._2950 or 1597__SBML_DOToSBML_DOT__peg_._2950 | -
(R)-4'-Phosphopantothenate:L-cysteine ligase | CTP + L-Cysteine + 4-phosphopantothenate -> PPi + CMP + 2 H+ + (R)-4'-Phosphopantothenoyl-L-cysteine | cytosol | 6.3.2.5 | 1597__SBML_DOToSBML_DOT__peg_._141 | -
ATP:pantothenate 4'-phosphotransferase | ATP + N-Pantothenoylcysteine <-> ADP + H+ + (R)-4'-Phosphopantothenoyl-L-cysteine | cytosol | 2.7.1.33 | 1597__SBML_DOToSBML_DOT__peg_._2950 | -
N-[(R)-4'-Phosphopantothenoyl]-L-cysteine carboxy-lyase | H+ + (R)-4'-Phosphopantothenoyl-L-cysteine -> CO2 + Phosphopantetheine | cytosol | 4.1.1.36 | 1597__SBML_DOToSBML_DOT__peg_._141 and 1597__SBML_DOToSBML_DOT__peg_._141 | -
ATP:pantetheine-4'-phosphate adenylyltransferase | ATP + Phosphopantetheine <-> PPi + Dephospho-CoA | cytosol | 2.7.7.3 | 1597__SBML_DOToSBML_DOT__peg_._454 | -
ATP:dephospho-CoA 3'-phosphotransferase | ATP + Dephospho-CoA -> ADP + CoA + H+ | cytosol | 2.7.1.24 | 1597__SBML_DOToSBML_DOT__peg_._60 | -
ATP:pantothenate 4'-phosphotransferase | ATP + Pantetheine <-> ADP + H+ + Phosphopantetheine | cytosol | 2.7.1.33, 2.7.1.34 | 1597__SBML_DOToSBML_DOT__peg_._2950 | -
(R)-4'-Phosphopantothenate:L-cysteine ligase | ATP + L-Cysteine + 4-phosphopantothenate -> PPi + AMP + 2 H+ + (R)-4'-Phosphopantothenoyl-L-cysteine | cytosol | 6.3.2.5, 6.3.2.51 | 1597__SBML_DOToSBML_DOT__peg_._141 | -
(R)-Pantoate:NADP+ 2-oxidoreductase | NADP + Pantoate <-> NADPH + H+ + 2-Dehydropantoate | cytosol | 1.1.1.169 | 1597__SBML_DOToSBML_DOT__peg_._327 or 1597__SBML_DOToSBML_DOT__peg_._327 | -
5,10-Methylenetetrahydrofolate:3-methyl-2-oxobutanoate hydroxymethyltransferase | H2O + 3-Methyl-2-oxobutanoate + 5-10-Methylenetetrahydrofolate <-> Tetrahydrofolate + 2-Dehydropantoate | cytosol | 2.1.2.11 | 1597__SBML_DOToSBML_DOT__peg_._19 | -